One subsystem of blankName (saracardoso/Metabolic_Models), a genome-scale metabolic model of Homo sapiens: 4034 reactions and 586 genes (part 11 of 22).

- guanine [cytosol] ⇌ guanine [extracellular]. MAR04985, encoded by SLC29A2. PMID 12838422, 168203, 3728675, 8438778, 12006583, 14747464, 16595656, 17187757, 17279066, 6778226, 7479738, 7419607, 1260500. MetaNetX MNXR100465.
- H2S [cytosol] ⇌ H2S [extracellular]. MAR04990, no gene assigned. MetaNetX MNXR105404.
- pyridoxine [cytosol] ⇌ pyridoxine [extracellular]. MAR04993, no gene assigned. PMID 14977409. Rhea 28473, 28470; MetaNetX MNXR103364.
- spermidine [cytosol] ⇌ spermidine [extracellular]. MAR04994, encoded by SLC22A1. PMID 1526979. Rhea 35042, 35039; MetaNetX MNXR104495.
- glucosamine [extracellular] → glucosamine [cytosol]. MAR04996, encoded by SLC2A1 or SLC2A2 or SLC2A4. PMID 12750891. MetaNetX MNXR100035.
- ethanol [cytosol] ⇌ ethanol [extracellular]. MAR05000, no gene assigned. Rhea 35270, 35267; MetaNetX MNXR97980.
- ribitol [cytosol] ⇌ ribitol [extracellular]. MAR05002, no gene assigned. PMID 15234337. MetaNetX MNXR103438.
- bilirubin [extracellular] + Na+ [extracellular] → bilirubin [cytosol] + Na+ [cytosol]. MAR05005, encoded by CP. PMID 11023036, 1554704, 18021224, 4553030, 8725559. MetaNetX MNXR105407. Closed in the default model.
- NO [cytosol] ⇌ NO [extracellular]. MAR05009, no gene assigned. MetaNetX MNXR101998.
- pyridoxamine [cytosol] ⇌ pyridoxamine [extracellular]. MAR05010, no gene assigned. PMID 14977409. Rhea 28469, 28466; MetaNetX MNXR103358.
- methylglyoxal [cytosol] ⇌ methylglyoxal [extracellular]. MAR05011, no gene assigned. MetaNetX MNXR101755.
- D-3-amino-isobutanoate [cytosol] → D-3-amino-isobutanoate [extracellular]. MAR05020, no gene assigned.
- NH4+ [cytosol] → NH4+ [extracellular]. MAR05023, encoded by RHAG. Rhea 28750, 28747; MetaNetX MNXR101951. Closed in the default model.
- albumin [cytosol] → albumin [extracellular]. MAR05198, no gene assigned. PMID 15843442, 2396980, 3578517, 9160046. Closed in the default model.
- albumin [extracellular] → albumin [lysosome]. MAR05197, no gene assigned. PMID 15843442, 2396980, 3578517, 9160046. Closed in the default model.
- antichymotrypsin [cytosol] → antichymotrypsin [extracellular]. MAR05200, no gene assigned. Closed in the default model.
- antichymotrypsin [extracellular] → antichymotrypsin [lysosome]. MAR05199, no gene assigned. Closed in the default model.
- antitrypsin [cytosol] → antitrypsin [extracellular]. MAR05202, no gene assigned. PMID 12023832, 15843442, 2396980, 3578517, 7544533, 9160046. Closed in the default model.
- antitrypsin [extracellular] → antitrypsin [lysosome]. MAR05201, no gene assigned. PMID 12023832, 15843442, 2396980, 3578517, 7544533, 9160046. Closed in the default model.
- apoA1 [cytosol] ⇌ apoA1 [extracellular]. MAR05206, no gene assigned. PMID 15976321, 16680030. MetaNetX MNXR105391.
- apoA1 [extracellular] → apoA1 [lysosome]. MAR05204, no gene assigned. PMID 12006608. Closed in the default model.
- fibrinogen [cytosol] → fibrinogen [extracellular]. MAR05213, no gene assigned. PMID 10766195, 11460506, 18676163, 2695254. Closed in the default model.
- fibrinogen [extracellular] → fibrinogen [lysosome]. MAR05212, no gene assigned. PMID 10766195, 11460506, 18676163, 2695254. Closed in the default model.
- haptoglobin [cytosol] → haptoglobin [extracellular]. MAR05215, no gene assigned. Closed in the default model.
- haptoglobin [extracellular] → haptoglobin [lysosome]. MAR05214, no gene assigned. Closed in the default model.
- plasminogen [cytosol] → plasminogen [extracellular]. MAR05216, no gene assigned. Closed in the default model.
- plasminogen [extracellular] → plasminogen [lysosome]. MAR05217, no gene assigned. Closed in the default model.
- prothrombin [cytosol] → prothrombin [extracellular]. MAR05219, no gene assigned. Closed in the default model.
- prothrombin [extracellular] → prothrombin [lysosome]. MAR05218, no gene assigned. Closed in the default model.
- MAM00186c [cytosol] ⇌ MAM00186s [extracellular]. MAR05221, no gene assigned.
- MAM00186s [extracellular] → MAM00186l [lysosome]. MAR05220, no gene assigned. Closed in the default model.
- LPL [cytosol] → LPL [extracellular]. MAR05231, no gene assigned. Closed in the default model.
- HDL remnant [extracellular] → HDL remnant [lysosome]. MAR05232, no gene assigned. Closed in the default model.
- HDL [endoplasmic reticulum] → HDL [extracellular]. MAR05236, no gene assigned. Closed in the default model.
- LDL remnant [extracellular] → LDL remnant [lysosome]. MAR05237, no gene assigned.
- LDL [endoplasmic reticulum] → LDL [extracellular]. MAR05240, no gene assigned. Closed in the default model.
- chylomicron remnant [extracellular] → chylomicron remnant [lysosome]. MAR05246, encoded by LDLR.
- ATP [cytosol] + H2O [cytosol] + K+ [extracellular] + Na+ [cytosol] → ADP [cytosol] + H+ [cytosol] + K+ [cytosol] + Na+ [extracellular] + Pi [cytosol]. MAR05295 (EC 3.6.3.9), encoded by (ATP1B4 and FXYD2 and ATP1A1) or (ATP1A2 and ATP1B2 and FXYD2) or (ATP1A2 and ATP1B3 and FXYD2) or (ATP1B4 and ATP1A3 and FXYD2) or (ATP1A3 and FXYD2 and ATP1B1) or (ATP1A3 and ATP1B2 and FXYD2) or (ATP1B3 and ATP1A3 and FXYD2) or (ATP1B4 and ATP1A4 and FXYD2) or (ATP1A4 and FXYD2 and ATP1B1) or (ATP1B2 and ATP1A4 and FXYD2) or (ATP1B3 and ATP1A4 and FXYD2) or (FXYD2 and ATP1B1 and ATP1A1) or (ATP1B2 and FXYD2 and ATP1A1) or (ATP1B3 and FXYD2 and ATP1A1) or (ATP1A2 and ATP1B4 and FXYD2) or (ATP1A2 and FXYD2 and ATP1B1). PMID 2835623, 6258180. Closed in the default model.
- methanol [cytosol] ⇌ methanol [extracellular]. MAR05296, no gene assigned. Rhea 34874, 34871; MetaNetX MNXR101464.
- ATP [cytosol] ⇌ ATP [extracellular]. MAR05303, no gene assigned. PMID 10913128, 11147574, 11557556, 12269403, 14613890, 15210701, 15958381, 17124168, 179827, 18697206, 3031070, 3244197, 9305892. MetaNetX MNXR96140.
- H+ [extracellular] + Pi [extracellular] → H+ [cytosol] + Pi [cytosol]. MAR05413, encoded by SLC20A1 or SLC20A2. Rhea 29941, 29939; MetaNetX MNXR102872.
- ATP [cytosol] + H2O [cytosol] + 2 K+ [extracellular] + 3 Na+ [cytosol] → ADP [cytosol] + H+ [cytosol] + 2 K+ [cytosol] + 3 Na+ [extracellular] + Pi [cytosol]. MAR05429, encoded by (ATP1B4 and FXYD2 and ATP1A1) or (ATP1A2 and ATP1B2 and FXYD2) or (ATP1A2 and ATP1B3 and FXYD2) or (ATP1B4 and ATP1A3 and FXYD2) or (ATP1A3 and FXYD2 and ATP1B1) or (ATP1A3 and ATP1B2 and FXYD2) or (ATP1B3 and ATP1A3 and FXYD2) or (ATP1B4 and ATP1A4 and FXYD2) or (ATP1A4 and FXYD2 and ATP1B1) or (ATP1B2 and ATP1A4 and FXYD2) or (ATP1B3 and ATP1A4 and FXYD2) or (FXYD2 and ATP1B1 and ATP1A1) or (ATP1B2 and FXYD2 and ATP1A1) or (ATP1B3 and FXYD2 and ATP1A1) or (ATP1A2 and ATP1B4 and FXYD2) or (ATP1A2 and FXYD2 and ATP1B1). MetaNetX MNXR102073. Closed in the default model.
- H+ [cytosol] + Na+ [extracellular] → H+ [extracellular] + Na+ [cytosol]. MAR05430, encoded by SLC9A3 or SLC9A1 or SLC9A2 or SLC9A5 or SLC9A4 or SLC9A9. MetaNetX MNXR101803. Closed in the default model.
- K+ [cytosol] → K+ [extracellular]. MAR05433, encoded by (ABCC8 and KCNJ8) or (ABCC9 and KCNJ8) or (ABCC8 and KCNJ11) or (ABCC9 and KCNJ11). MetaNetX MNXR100950. Closed in the default model.
- 2 Na+ [extracellular] + taurolithocholate [extracellular] → 2 Na+ [cytosol] + taurolithocholate [cytosol]. MAR05435, encoded by SLC10A1 or SLC10A2. PMID 11076396, 11819755, 17404808, 6384004. MetaNetX MNXR105481. Closed in the default model.
- glycolithocholate [extracellular] + 2 Na+ [extracellular] → glycolithocholate [cytosol] + 2 Na+ [cytosol]. MAR05436, encoded by SLC10A1 or SLC10A2. PMID 11076396, 11819755, 17404808, 6384004. MetaNetX MNXR105482.
- 2 Na+ [extracellular] + tauroursodeoxycholate [extracellular] → 2 Na+ [cytosol] + tauroursodeoxycholate [cytosol]. MAR05437, encoded by SLC10A1 or SLC10A2. PMID 11076396, 11819755, 17404808, 6384004. MetaNetX MNXR105483. Closed in the default model.
- glycoursodeoxycholate [extracellular] + 2 Na+ [extracellular] → glycoursodeoxycholate [cytosol] + 2 Na+ [cytosol]. MAR05438, encoded by SLC10A1 or SLC10A2. PMID 11076396, 11819755, 17404808, 6384004. MetaNetX MNXR105484. Closed in the default model.
- bilirubin [extracellular] → bilirubin [cytosol]. MAR05440, no gene assigned. PMID 12883891, 12856180, 11023036, 1554704, 18021224, 4553030, 793184, 8725559, 8781017, 12739169. MetaNetX MNXR96262. Closed in the default model.
- citrate [extracellular] + H+ [extracellular] → citrate [cytosol] + H+ [cytosol]. MAR05993, no gene assigned. Rhea 32125, 32123; MetaNetX MNXR96746. Closed in the default model.
- citrate [extracellular] + Na+ [extracellular] → citrate [cytosol] + Na+ [cytosol]. MAR05994, encoded by SLC13A2 or SLC13A5. MetaNetX MNXR96748. Closed in the default model.
- citrate [extracellular] + 2 Na+ [extracellular] → citrate [cytosol] + 2 Na+ [cytosol]. MAR05995, encoded by SLC13A2. MetaNetX MNXR96749. Closed in the default model.
- citrate [extracellular] + 3 Na+ [extracellular] → citrate [cytosol] + 3 Na+ [cytosol]. MAR05996, encoded by SLC7A6 or SLC13A3. PMID 12739168, 12915942. Closed in the default model.
- citrate [extracellular] + 4 Na+ [extracellular] → citrate [cytosol] + 4 Na+ [cytosol]. MAR05997, encoded by SLC13A5. PMID 12915942. MetaNetX MNXR96751.
- Na+ [extracellular] + Pi [extracellular] → Na+ [cytosol] + Pi [cytosol]. MAR06057, encoded by SLC17A1. PMID 12811560. MetaNetX MNXR102849. Closed in the default model.
- prostaglandin F2alpha [extracellular] → prostaglandin F2alpha [cytosol]. MAR06247, encoded by SLC22A2 or SLC22A3 or SLCO2A1 or SLC22A1. PMID 12883891, 12856180, 11023036, 1554704, 18021224, 4553030, 793184, 8725559, 8781017, 12739169. Rhea 50989, 50988. Closed in the default model.
- 20-hydroxy-arachidonate [cytosol] → 20-hydroxy-arachidonate [extracellular]. MAR06252, no gene assigned. PMID 12883891, 12856180, 11023036, 1554704, 18021224, 4553030, 793184, 8725559, 8781017, 12739169. MetaNetX MNXR106235. Closed in the default model.
- prostaglandin D2 [extracellular] → prostaglandin D2 [cytosol]. MAR06266, encoded by SLCO2A1. PMID 12883891, 12856180, 11023036, 1554704, 18021224, 4553030, 793184, 8725559, 8781017, 12739169. Rhea 50977, 50976; MetaNetX MNXR106245. Closed in the default model.
- ATP [cytosol] + H2O [cytosol] + lipoic acid [extracellular] + 2 Na+ [extracellular] → ADP [cytosol] + H+ [cytosol] + lipoic acid [cytosol] + 2 Na+ [cytosol] + Pi [cytosol]. MAR06406, encoded by SLC5A6. PMID 16415531. MetaNetX MNXR101093.
- alpha-tocotrienol [cytosol] ⇌ alpha-tocotrienol [extracellular]. MAR06424, no gene assigned. MetaNetX MNXR96147.
- gamma-tocotrienol [extracellular] → gamma-tocotrienol [cytosol]. MAR06439, no gene assigned.
- gamma-tocotrienol [cytosol] → gamma-tocotrienol [endoplasmic reticulum]. MAR06440, no gene assigned. Closed in the default model.
- gamma-tocopherol [cytosol] ⇌ gamma-tocopherol [extracellular]. MAR06462, no gene assigned.
- alpha-tocopherol [cytosol] ⇌ alpha-tocopherol [extracellular]. MAR06474, encoded by NPC1L1 and SCARB1. MetaNetX MNXR96146.
- FAD [cytosol] ⇌ FAD [extracellular]. MAR06512, encoded by MTREX or PHPT1 or MTMR1 or PLPP1 or TRNT1 or MTMR2 or SGPP1 or MTMR6 or PLPP2 or PLPP3 or SGPP2. PMID 14977409, 17466261. MetaNetX MNXR99217.
- hydrogen-cyanide [cytosol] ⇌ hydrogen-cyanide [extracellular]. MAR06516, no gene assigned. MetaNetX MNXR96957.
- retinol [extracellular] → retinol [cytosol]. MAR06628, encoded by (RBP1 and STRA6 and RBP4) or (RBP2 and STRA6 and RBP4).
- retinol [cytosol] ⇌ retinol [endoplasmic reticulum]. MAR06629, no gene assigned.
- benzo[a]pyrene [extracellular] → benzo[a]pyrene [cytosol]. MAR07109, no gene assigned. Closed in the default model.
- naphthalene [extracellular] → naphthalene [cytosol]. MAR07111, no gene assigned. Closed in the default model.
- aflatoxin B1 [extracellular] → aflatoxin B1 [cytosol]. MAR07113, no gene assigned. Closed in the default model.
- trichloroethene [extracellular] → trichloroethene [cytosol]. MAR07115, no gene assigned. Closed in the default model.
- bromobenzene [extracellular] → bromobenzene [cytosol]. MAR07117, no gene assigned. Closed in the default model.
- 7,12-dimethylbenz[a]anthracene [extracellular] → 7,12-dimethylbenz[a]anthracene [cytosol]. MAR07119, no gene assigned. Closed in the default model.
- 4-(n-nitrosomethylamino)-1-(3-pyridyl)-1-butanone [extracellular] → 4-(n-nitrosomethylamino)-1-(3-pyridyl)-1-butanone [cytosol]. MAR07121, no gene assigned.
- 1-nitronaphthalene [extracellular] → 1-nitronaphthalene [cytosol]. MAR07123, no gene assigned. Closed in the default model.
- 1,1-dichloroethylene [extracellular] → 1,1-dichloroethylene [cytosol]. MAR07125, no gene assigned. Closed in the default model.
- 1,2-dibromoethane [extracellular] → 1,2-dibromoethane [cytosol]. MAR07127, no gene assigned. Closed in the default model.
- heparan sulfate proteoglycan [Golgi apparatus] → heparan sulfate proteoglycan [extracellular]. MAR07223, no gene assigned. MetaNetX MNXR100739.
- heparan sulfate proteoglycan [extracellular] → heparan sulfate proteoglycan [lysosome]. MAR07224, no gene assigned. MetaNetX MNXR100739.
- xylitol [cytosol] ⇌ xylitol [extracellular]. MAR07253, no gene assigned. MetaNetX MNXR105264.
- keratan sulfate I [Golgi apparatus] → keratan sulfate I [extracellular]. MAR07372, no gene assigned. MetaNetX MNXR100945.
- keratan sulfate I [extracellular] → keratan sulfate I [lysosome]. MAR07374, no gene assigned. MetaNetX MNXR100945.
- keratan sulfate II (core 2-linked) [Golgi apparatus] → keratan sulfate II (core 2-linked) [extracellular]. MAR07453, no gene assigned. MetaNetX MNXR100943.
- keratan sulfate II (core 2-linked) [extracellular] → keratan sulfate II (core 2-linked) [lysosome]. MAR07454, no gene assigned. MetaNetX MNXR100943.
- keratan sulfate II (core 4-linked) [Golgi apparatus] → keratan sulfate II (core 4-linked) [extracellular]. MAR07482, no gene assigned. MetaNetX MNXR100944.
- keratan sulfate II (core 4-linked) [extracellular] → keratan sulfate II (core 4-linked) [lysosome]. MAR07483, no gene assigned. MetaNetX MNXR100944.
- chondroitin sulfate A (GalNAc4S-GlcA) proteoglycan [Golgi apparatus] → chondroitin sulfate A (GalNAc4S-GlcA) proteoglycan [extracellular]. MAR07499, encoded by SLC29A2. MetaNetX MNXR96930.
- chondroitin sulfate A (GalNAc4S-GlcA) proteoglycan [extracellular] → chondroitin sulfate A (GalNAc4S-GlcA) proteoglycan [lysosome]. MAR07500, no gene assigned. MetaNetX MNXR96930.
- chondroitin sulfate B - dermatan sulfate (IdoA2S-GalNAc4S) proteoglycan [Golgi apparatus] → chondroitin sulfate B - dermatan sulfate (IdoA2S-GalNAc4S) proteoglycan [extracellular]. MAR07511, no gene assigned. MetaNetX MNXR96931.
- chondroitin sulfate B - dermatan sulfate (IdoA2S-GalNAc4S) proteoglycan [extracellular] → chondroitin sulfate B - dermatan sulfate (IdoA2S-GalNAc4S) proteoglycan [lysosome]. MAR07512, no gene assigned. MetaNetX MNXR96931.
- chondroitin sulfate C (GalNAc6S-GlcA) proteoglycan [Golgi apparatus] → chondroitin sulfate C (GalNAc6S-GlcA) proteoglycan [extracellular]. MAR07523, no gene assigned. MetaNetX MNXR96932. Closed in the default model.
- chondroitin sulfate C (GalNAc6S-GlcA) proteoglycan [extracellular] → chondroitin sulfate C (GalNAc6S-GlcA) proteoglycan [lysosome]. MAR07524, no gene assigned. MetaNetX MNXR96932.
- chondroitin sulfate D (GlcNAc6S-GlcA2S) proteoglycan [Golgi apparatus] → chondroitin sulfate D (GlcNAc6S-GlcA2S) proteoglycan [extracellular]. MAR07539, no gene assigned. MetaNetX MNXR96933.
- chondroitin sulfate D (GlcNAc6S-GlcA2S) proteoglycan [extracellular] → chondroitin sulfate D (GlcNAc6S-GlcA2S) proteoglycan [lysosome]. MAR07540, no gene assigned. MetaNetX MNXR96933.
- chondroitin sulfate E (GalNAc4,6diS-GlcA) proteoglycan [Golgi apparatus] → chondroitin sulfate E (GalNAc4,6diS-GlcA) proteoglycan [extracellular]. MAR07555, no gene assigned. MetaNetX MNXR96934. Closed in the default model.
- chondroitin sulfate E (GalNAc4,6diS-GlcA) proteoglycan [extracellular] → chondroitin sulfate E (GalNAc4,6diS-GlcA) proteoglycan [lysosome]. MAR07556, no gene assigned. MetaNetX MNXR96934.
- PA6 [Golgi apparatus] → PA6 [extracellular]. MAR07579, no gene assigned. MetaNetX MNXR104153. Closed in the default model.
- PA6 [extracellular] → PA6 [lysosome]. MAR07581, no gene assigned. MetaNetX MNXR104153.
- n2m2nmasn [Golgi apparatus] ⇌ n2m2nmasn [extracellular]. MAR07583, no gene assigned. MetaNetX MNXR101795.
- n2m2nmasn [extracellular] → n2m2nmasn [lysosome]. MAR07584, no gene assigned. MetaNetX MNXR101795.
- 2-acetyl-1-alkyl-sn-glycero-3-phosphocholine [cytosol] ⇌ 2-acetyl-1-alkyl-sn-glycero-3-phosphocholine [extracellular]. MAR07608, no gene assigned. MetaNetX MNXR102327.
- 1-organyl-2-lyso-sn-glycero-3-phosphocholine [cytosol] → 1-organyl-2-lyso-sn-glycero-3-phosphocholine [extracellular]. MAR07609, no gene assigned. Closed in the default model.
- 3 5-hydroxy-L-tryptophan [cytosol] + 2 ATP [cytosol] + 2 H2O [cytosol] → 3 5-hydroxy-L-tryptophan [extracellular] + 2 ADP [cytosol] + 2 H+ [cytosol] + 2 Pi [cytosol]. MAR07634, encoded by SLC18A1 or SLC18A2. MetaNetX MNXR95084.
- 3 adrenaline [cytosol] + 2 ATP [cytosol] + 2 H2O [cytosol] → 2 ADP [cytosol] + 3 adrenaline [extracellular] + 2 H+ [cytosol] + 2 Pi [cytosol]. MAR07635, encoded by SLC18A1 or SLC18A2. MetaNetX MNXR95488.
- 1-methylnicotinamide [cytosol] + ATP [cytosol] + H2O [cytosol] → 1-methylnicotinamide [extracellular] + ADP [cytosol] + H+ [cytosol] + Pi [cytosol]. MAR07679, no gene assigned. MetaNetX MNXR94710. Closed in the default model.
- 1-methylnicotinamide [cytosol] ⇌ 1-methylnicotinamide [extracellular]. MAR09618, encoded by SLC22A2 or SLC22A1.
- cys-gly [extracellular] + 2 H+ [extracellular] → cys-gly [cytosol] + 2 H+ [cytosol]. MAR07680, encoded by SLC15A1 or SLC15A2. Closed in the default model.
- PNP [cytosol] → PNP [extracellular]. MAR07690, no gene assigned. MetaNetX MNXR95043. Closed in the default model.
- ATP [cytosol] + cAMP [cytosol] + H2O [cytosol] → ADP [cytosol] + cAMP [extracellular] + H+ [cytosol] + Pi [cytosol]. MAR07691, encoded by ABCC5 or ABCC11 or ABCC4. MetaNetX MNXR96448.
- ATP [cytosol] + cGMP [cytosol] + H2O [cytosol] → ADP [cytosol] + cGMP [extracellular] + H+ [cytosol] + Pi [cytosol]. MAR07692, encoded by ABCC5 or ABCC11 or ABCC4. MetaNetX MNXR96659.
- heme [cytosol] → heme [extracellular]. MAR07735, encoded by SLC46A1. PMID 17129779. MetaNetX MNXR102625. Closed in the default model.
- NAD+ [cytosol] → NAD+ [extracellular]. MAR07774, no gene assigned. Closed in the default model.
- ADP [cytosol] → ADP [extracellular]. MAR07781, no gene assigned. MetaNetX MNXR98232. Closed in the default model.
- CTP [cytosol] → CTP [extracellular]. MAR07787, no gene assigned.
- CO [cytosol] ⇌ CO [extracellular]. MAR07798, no gene assigned. MetaNetX MNXR96863.
- ethanolamine [cytosol] ⇌ ethanolamine [extracellular]. MAR07896, no gene assigned. Rhea 32750, 32747.
- ITP [cytosol] ⇌ ITP [extracellular]. MAR07898, no gene assigned.
- dITP [cytosol] ⇌ dITP [extracellular]. MAR07900, no gene assigned.
- malonate [cytosol] → malonate [extracellular]. MAR07903, no gene assigned. Rhea 33118, 33115. Closed in the default model.
- Na+ [extracellular] + selenate [extracellular] → Na+ [cytosol] + selenate [cytosol]. MAR07904, encoded by SLC13A1. MetaNetX MNXR104326.
- ADP-ribose [cytosol] ⇌ ADP-ribose [extracellular]. MAR07905, encoded by CD38. MetaNetX MNXR95481.
- dihydroneopterin [cytosol] → dihydroneopterin [extracellular]. MAR07906, no gene assigned. Closed in the default model.
- 6beta-hydroxytestosterone [cytosol] → 6beta-hydroxytestosterone [extracellular]. MAR07961, no gene assigned. MetaNetX MNXR95098. Closed in the default model.
- ATP [cytosol] + estrone-glucuronide [cytosol] + H2O [cytosol] → ADP [cytosol] + estrone-glucuronide [extracellular] + H+ [cytosol] + Pi [cytosol]. MAR07964, encoded by ABCC3. MetaNetX MNXR97961. Closed in the default model.
- androsterone-glucuronide [cytosol] + ATP [cytosol] + H2O [cytosol] → ADP [cytosol] + androsterone-glucuronide [extracellular] + H+ [cytosol] + Pi [cytosol]. MAR07967, encoded by ABCC1. MetaNetX MNXR95836.
- 5alpha-dihydrotestosterone-sulfate [cytosol] ⇌ 5alpha-dihydrotestosterone-sulfate [extracellular]. MAR07975, no gene assigned. MetaNetX MNXR95059.
- testosterone sulfate [cytosol] → testosterone sulfate [extracellular]. MAR07979, no gene assigned. MetaNetX MNXR104958. Closed in the default model.
- ATP [cytosol] + etiocholan-3alpha-ol-17-one 3-glucuronide [cytosol] + H2O [cytosol] → ADP [cytosol] + etiocholan-3alpha-ol-17-one 3-glucuronide [extracellular] + H+ [cytosol] + Pi [cytosol]. MAR07982, encoded by ABCC1. MetaNetX MNXR95623.
- 16-glucuronide-estriol [cytosol] + ATP [cytosol] + H2O [cytosol] → 16-glucuronide-estriol [extracellular] + ADP [cytosol] + H+ [cytosol] + Pi [cytosol]. MAR07986, encoded by ABCC1. MetaNetX MNXR97958.
- 5alpha-dihydrotestosterone-glucuronide [cytosol] + ATP [cytosol] + H2O [cytosol] → 5alpha-dihydrotestosterone-glucuronide [extracellular] + ADP [cytosol] + H+ [cytosol] + Pi [cytosol]. MAR07990, encoded by ABCC1. MetaNetX MNXR95056.
- vitamin D2 [cytosol] ⇌ vitamin D2 [extracellular]. MAR07994, no gene assigned. MetaNetX MNXR105201.
- 25-hydroxyvitamin D2 [cytosol] ⇌ 25-hydroxyvitamin D2 [extracellular]. MAR07997, no gene assigned. MetaNetX MNXR94737.
- calcidiol [cytosol] ⇌ calcidiol [extracellular]. MAR08010, no gene assigned. MetaNetX MNXR94739.
- [protein]-L-lysine [cytosol] ⇌ [protein]-L-lysine [extracellular]. MAR08023, no gene assigned.
- [protein]-L-lysine [extracellular] ⇌ [protein]-L-lysine [nucleus]. Peptide (Lysine) Nuclear Transport via Diffusion (EC 3.1.4.17), no gene assigned. MetaNetX MNXR102489.
- debrisoquin [cytosol] ⇌ debrisoquin [extracellular]. MAR08031, encoded by SLC22A2. MetaNetX MNXR97225.
- 4-hydroxy-debrisoquine [cytosol] ⇌ 4-hydroxy-debrisoquine [extracellular]. MAR08033, no gene assigned. MetaNetX MNXR95014.
- 4-nitrocatechol [cytosol] → 4-nitrocatechol [extracellular]. MAR08035, no gene assigned. MetaNetX MNXR94732. Closed in the default model.
- coumarin [cytosol] → coumarin [extracellular]. MAR08039, no gene assigned. MetaNetX MNXR96867. Closed in the default model.
- umbelliferone [cytosol] → umbelliferone [extracellular]. MAR08041, no gene assigned. MetaNetX MNXR100576. Closed in the default model.
- antipyrine [cytosol] ⇌ antipyrine [extracellular]. MAR08042, no gene assigned. MetaNetX MNXR95847.
- edaravone [cytosol] ⇌ edaravone [extracellular]. MAR08044, no gene assigned. MetaNetX MNXR97518.
- omeprazole [cytosol] ⇌ omeprazole [extracellular]. MAR08045, no gene assigned. MetaNetX MNXR102184.
- 5-hydroxy-omeprazole [cytosol] ⇌ 5-hydroxy-omeprazole [extracellular]. MAR08047, no gene assigned. MetaNetX MNXR95079.
- paclitaxel [cytosol] → paclitaxel [extracellular]. MAR08048, no gene assigned. MetaNetX MNXR104736. Closed in the default model.
- 6-hydroxypaclitaxel [cytosol] → 6-hydroxypaclitaxel [extracellular]. MAR08050, no gene assigned. MetaNetX MNXR100742. Closed in the default model.
- tolbutamide [cytosol] → tolbutamide [extracellular]. MAR08051, no gene assigned. MetaNetX MNXR104915. Closed in the default model.
- 4-hydroxy-tolbutamide [cytosol] → 4-hydroxy-tolbutamide [extracellular]. MAR08053, no gene assigned. MetaNetX MNXR95037. Closed in the default model.
- nifedipine [cytosol] → nifedipine [extracellular]. MAR08054, no gene assigned. MetaNetX MNXR101962. Closed in the default model.
- hydroxy-nifedipine [cytosol] → hydroxy-nifedipine [extracellular]. MAR08056, no gene assigned. Closed in the default model.
- ebastine [cytosol] → ebastine [extracellular]. MAR08057, no gene assigned. MetaNetX MNXR96689. Closed in the default model.
- hydroxylated-ebastine [cytosol] → hydroxylated-ebastine [extracellular]. MAR08061, no gene assigned. MetaNetX MNXR97870. Closed in the default model.
- deoxyribose [cytosol] → deoxyribose [extracellular]. MAR08073, no gene assigned. MetaNetX MNXR97789. Closed in the default model.
- 2-methylcitrate [cytosol] ⇌ 2-methylcitrate [extracellular]. MAR08079, no gene assigned. MetaNetX MNXR94811.
- 3,4-dihydroxyphenylethyleneglycol [cytosol] ⇌ 3,4-dihydroxyphenylethyleneglycol [extracellular]. MAR08080, no gene assigned. MetaNetX MNXR94834.
- norepinephrine sulfate [cytosol] → norepinephrine sulfate [extracellular]. MAR08095, no gene assigned. MetaNetX MNXR102015.
- 4-nitrophenyl-sulfate [cytosol] → 4-nitrophenyl-sulfate [extracellular]. MAR08101, no gene assigned. MetaNetX MNXR95041. Closed in the default model.
- 4-pyridoxate [cytosol] + ATP [cytosol] + H2O [cytosol] → 4-pyridoxate [extracellular] + ADP [cytosol] + H+ [cytosol] + Pi [cytosol]. MAR08103, no gene assigned. MetaNetX MNXR95053.
- 5-alpha-dihydrotestosterone [cytosol] ⇌ 5-alpha-dihydrotestosterone [extracellular]. MAR08104, no gene assigned. MetaNetX MNXR95060.
- gal-glcnac-gal-globoside [cytosol] → gal-glcnac-gal-globoside [extracellular]. MAR08154, no gene assigned. MetaNetX MNXR99934. Closed in the default model.
- sialyl(1,3)-sialyl(2,6)-galactosylgloboside [cytosol] → sialyl(1,3)-sialyl(2,6)-galactosylgloboside [extracellular]. MAR08158, no gene assigned. MetaNetX MNXR95280. Closed in the default model.
- sialyl(2,3)-sialyl(2,6)-galactosylgloboside [cytosol] → sialyl(2,3)-sialyl(2,6)-galactosylgloboside [extracellular]. MAR08161, no gene assigned. MetaNetX MNXR95282. Closed in the default model.
- disialylgalactosylgloboside [cytosol] ⇌ disialylgalactosylgloboside [extracellular]. MAR08164, no gene assigned. MetaNetX MNXR95286.
- digalactosylceramidesulfate [cytosol] ⇌ digalactosylceramidesulfate [extracellular]. MAR08214, no gene assigned. MetaNetX MNXR97461.
- fucosyl-galactosylgloboside [cytosol] → fucosyl-galactosylgloboside [extracellular]. MAR08223, no gene assigned. MetaNetX MNXR99704. Closed in the default model.
- acetyl-CoA [cytosol] ⇌ acetyl-CoA [Golgi apparatus]. MAR08225, encoded by SLC33A1. MetaNetX MNXR95223.
- 9-O-acetylated-GD3 [cytosol] ⇌ 9-O-acetylated-GD3 [extracellular]. MAR08229, no gene assigned. MetaNetX MNXR102104.
- 9-O-acetylated-GT3 [cytosol] ⇌ 9-O-acetylated-GT3 [extracellular]. MAR08231, no gene assigned. MetaNetX MNXR102106.
- sphinganine-1-phosphate [cytosol] ⇌ sphinganine-1-phosphate [extracellular]. MAR08240, no gene assigned. MetaNetX MNXR104482.
- sphingosylphosphorylcholine [cytosol] → sphingosylphosphorylcholine [extracellular]. MAR08247, no gene assigned. MetaNetX MNXR104479. Closed in the default model.
- galgalgalthcrm heparan sulfate [cytosol] → galgalgalthcrm heparan sulfate [extracellular]. MAR08253, no gene assigned. MetaNetX MNXR99974. Closed in the default model.
- fucacgalfucgalacglcgalgluside heparan sulfate [cytosol] → fucacgalfucgalacglcgalgluside heparan sulfate [extracellular]. MAR08266, no gene assigned. MetaNetX MNXR99685. Closed in the default model.
- fucgalfucgalacglcgalgluside heparan sulfate [cytosol] → fucgalfucgalacglcgalgluside heparan sulfate [extracellular]. MAR08270, no gene assigned. MetaNetX MNXR99700. Closed in the default model.
- glycolipid [cytosol] → glycolipid [extracellular]. MAR08273, no gene assigned. MetaNetX MNXR99678. Closed in the default model.
- galfuc12gal14acglcgalgluside heparan sulfate [cytosol] → galfuc12gal14acglcgalgluside heparan sulfate [extracellular]. MAR08283, no gene assigned. MetaNetX MNXR99968. Closed in the default model.
- type III A glycolipid [cytosol] → type III A glycolipid [extracellular]. MAR08290, no gene assigned. MetaNetX MNXR95237. Closed in the default model.
- type IIIAb [cytosol] → type IIIAb [extracellular]. MAR08297, no gene assigned. MetaNetX MNXR95239. Closed in the default model.
- galfucgalacglcgal14acglcgalgluside heparan sulfate [cytosol] → galfucgalacglcgal14acglcgalgluside heparan sulfate [extracellular]. MAR08300, no gene assigned. MetaNetX MNXR99970. Closed in the default model.
- galgalfucfucgalacglcgalacglcgal14acglcgalgluside heparan sulfate [cytosol] → galgalfucfucgalacglcgalacglcgal14acglcgalgluside heparan sulfate [extracellular]. MAR08304, no gene assigned. MetaNetX MNXR99972. Closed in the default model.
- fucfucfucgalacglc13galacglcgal14acglcgalgluside heparan sulfate [cytosol] ⇌ fucfucfucgalacglc13galacglcgal14acglcgalgluside heparan sulfate [extracellular]. MAR08311, no gene assigned. MetaNetX MNXR99694.
- fucfuc132galacglcgal14acglcgalgluside heparan sulfate [cytosol] → fucfuc132galacglcgal14acglcgalgluside heparan sulfate [extracellular]. MAR08313, no gene assigned. MetaNetX MNXR99692. Closed in the default model.
- fucfucfucgalacglcgal14acglcgalgluside heparan sulfate [cytosol] → fucfucfucgalacglcgal14acglcgalgluside heparan sulfate [extracellular]. MAR08315, no gene assigned. MetaNetX MNXR99696. Closed in the default model.
- IV3Neu5Ac,III4Fuc-Lc4Cer [cytosol] ⇌ IV3Neu5Ac,III4Fuc-Lc4Cer [extracellular]. MAR08321, no gene assigned. MetaNetX MNXR99686.
- lacto-N-fucopentaosyl-III-ceramide [cytosol] → lacto-N-fucopentaosyl-III-ceramide [extracellular]. MAR08324, no gene assigned. MetaNetX MNXR99698. Closed in the default model.
- 3,8-LD1 [cytosol] ⇌ 3,8-LD1 [extracellular]. MAR08329, no gene assigned. MetaNetX MNXR95284.
- III3Fuc-nLc6Cer [cytosol] → III3Fuc-nLc6Cer [extracellular]. MAR08336, no gene assigned. MetaNetX MNXR99676. Closed in the default model.
- VI3NeuAc-nLc6Cer [cytosol] → VI3NeuAc-nLc6Cer [extracellular]. MAR08339, no gene assigned. MetaNetX MNXR95293. Closed in the default model.
- L-arabinose [cytosol] ⇌ L-arabinose [extracellular]. MAR08340, no gene assigned.
- L-arabitol [cytosol] → L-arabitol [extracellular]. MAR08343, no gene assigned. MetaNetX MNXR95190.
- chitin-component [cytosol] → chitin-component [extracellular]. MAR08374, no gene assigned. Closed in the default model.
- H2O2 [cytosol] → H2O2 [extracellular]. MAR08408, no gene assigned. MetaNetX MNXR98640. Closed in the default model.
- 2,6-dimethylheptanoyl-carnitine [cytosol] ⇌ 2,6-dimethylheptanoyl-carnitine [extracellular]. MAR08420, no gene assigned. MetaNetX MNXR96433.
- 1-alkyl-2-lysoglycerol-3-phosphocholine [cytosol] ⇌ 1-alkyl-2-lysoglycerol-3-phosphocholine [extracellular]. MAR08520, no gene assigned. MetaNetX MNXR95650.
- tyramine-O-sulfate [cytosol] → tyramine-O-sulfate [extracellular]. MAR08536, no gene assigned. MetaNetX MNXR104983. Closed in the default model.
- maltodecaose [cytosol] ⇌ maltodecaose [extracellular]. MAR08567, no gene assigned.
- maltose [cytosol] ⇌ maltose [extracellular]. MAR08586, encoded by SLC2A3. MetaNetX MNXR101364.
- androsterone [cytosol] ⇌ androsterone [extracellular]. MAR08593, no gene assigned. MetaNetX MNXR95838.
- limonene [cytosol] ⇌ limonene [extracellular]. MAR08595, no gene assigned. MetaNetX MNXR101070.
- (-)-trans-carveol [cytosol] ⇌ (-)-trans-carveol [extracellular]. MAR08597, no gene assigned. MetaNetX MNXR96457.
- perillyl alcohol [cytosol] → perillyl alcohol [extracellular]. MAR08599, no gene assigned. MetaNetX MNXR102496. Closed in the default model.
- (+)-alpha-pinene [cytosol] → (+)-alpha-pinene [extracellular]. MAR08600, no gene assigned. MetaNetX MNXR95896. Closed in the default model.
- alpha-pinene-oxide [cytosol] → alpha-pinene-oxide [extracellular]. MAR08602, no gene assigned. MetaNetX MNXR95884. Closed in the default model.
- aquacob(III)alamin [extracellular] → aquacob(III)alamin [cytosol]. MAR08612, no gene assigned. MetaNetX MNXR95905.
- cytosine [cytosol] ⇌ cytosine [extracellular]. MAR08636, encoded by SLC29A2. MetaNetX MNXR96930.
- cortisol [cytosol] ⇌ cortisol [extracellular]. MAR08678, no gene assigned. MetaNetX MNXR96917.
- corticosterone [cytosol] ⇌ corticosterone [extracellular]. MAR08679, no gene assigned. MetaNetX MNXR96918.
- 3-mercaptolactate-cysteine-disulfide [cytosol] → 3-mercaptolactate-cysteine-disulfide [extracellular]. MAR08686, no gene assigned. MetaNetX MNXR101467. Closed in the default model.
- beta-carotene [cytosol] ⇌ beta-carotene [extracellular]. MAR08696, no gene assigned. MetaNetX MNXR96452.
- dopamine-3-O-sulfate [cytosol] → dopamine-3-O-sulfate [extracellular]. MAR08723, no gene assigned.
- 3 Na+ [extracellular] + selenate [extracellular] → 3 Na+ [cytosol] + selenate [cytosol]. MAR08732, encoded by SLC13A1. MetaNetX MNXR104326. Closed in the default model.
- D-tagatose [extracellular] → D-tagatose [cytosol]. MAR08760, no gene assigned.
- phenylacetylglutamine [cytosol] ⇌ phenylacetylglutamine [extracellular]. MAR08797, no gene assigned. MetaNetX MNXR102621.
- dehydroascorbic acid [cytosol] → dehydroascorbic acid [extracellular]. MAR08846, encoded by SLC2A3 or SLC2A1 or SLC2A4. MetaNetX MNXR97377. Closed in the default model.
- 3,5,3-triiodothyronine-4-sulfate [cytosol] → 3,5,3-triiodothyronine-4-sulfate [extracellular]. MAR08849, no gene assigned. MetaNetX MNXR104936. Closed in the default model.
- ATP [cytosol] + H2O [cytosol] + testosterone glucuronide [cytosol] → ADP [cytosol] + H+ [cytosol] + Pi [cytosol] + testosterone glucuronide [extracellular]. MAR08850, encoded by ABCC1. MetaNetX MNXR104955.
- testosterone [cytosol] ⇌ testosterone [extracellular]. MAR08852, no gene assigned. MetaNetX MNXR104959.
- 3 Na+ [extracellular] + thiosulfate [extracellular] → 3 Na+ [cytosol] + thiosulfate [cytosol]. MAR08853, encoded by SLC13A1. MetaNetX MNXR104967. Closed in the default model.
- thromboxane A2 [cytosol] ⇌ thromboxane A2 [extracellular]. MAR08854, no gene assigned. MetaNetX MNXR104980.
- H2O [cytosol] + urea [cytosol] → H2O [extracellular] + urea [extracellular]. MAR08861, encoded by SLC14A2 or SLC14A1. MetaNetX MNXR105156. Closed in the default model.
- 12-hydroxydodecanoic acid [cytosol] → 12-hydroxydodecanoic acid [extracellular]. MAR08863, no gene assigned. MetaNetX MNXR105219. Closed in the default model.
- 14-hydroxytetradecanoic acid [cytosol] → 14-hydroxytetradecanoic acid [extracellular]. MAR08864, no gene assigned. MetaNetX MNXR105222. Closed in the default model.
- 16-hydroxyhexadecanoic acid [cytosol] → 16-hydroxyhexadecanoic acid [extracellular]. MAR08865, no gene assigned. MetaNetX MNXR105220. Closed in the default model.
- 19-hydroxytestosterone [cytosol] ⇌ 19-hydroxytestosterone [extracellular]. MAR08866, no gene assigned. MetaNetX MNXR105221.
- aflatoxin B1-exo-8,9-epoxide [cytosol] → aflatoxin B1-exo-8,9-epoxide [extracellular]. MAR08869, no gene assigned. MetaNetX MNXR97869. Closed in the default model.
- estradiol-17beta [cytosol] ⇌ estradiol-17beta [extracellular]. MAR08870, no gene assigned. MetaNetX MNXR97956.
- IV3NeuAc,III3Fuc-nLc4Cer [cytosol] ⇌ IV3NeuAc,III3Fuc-nLc4Cer [extracellular]. MAR08873, no gene assigned. MetaNetX MNXR99684.
- globoside [cytosol] ⇌ globoside [extracellular]. MAR08878, no gene assigned. MetaNetX MNXR100060.
- GD1beta [cytosol] → GD1beta [extracellular]. MAR08881, no gene assigned. MetaNetX MNXR100081. Closed in the default model.
- GD1c [cytosol] ⇌ GD1c [extracellular]. MAR08883, no gene assigned. MetaNetX MNXR100084.
- betaine [extracellular] + 2 Na+ [extracellular] → betaine [cytosol] + 2 Na+ [cytosol]. MAR08889, encoded by SLC6A12. Closed in the default model.
- ATP [cytosol] + H2O [cytosol] + K+ [extracellular] → ADP [cytosol] + H+ [cytosol] + K+ [cytosol] + Pi [cytosol]. MAR08892 (EC 3.6.3.10), encoded by (ATP4A and ATP4B) or (ATP12A and ATP4B). MetaNetX MNXR100657. Closed in the default model.
- glycerate [cytosol] → glycerate [extracellular]. MAR08893, no gene assigned.
- GP1calpha [cytosol] → GP1calpha [extracellular]. MAR08896, no gene assigned. MetaNetX MNXR100394. Closed in the default model.
- GP1c [cytosol] → GP1c [extracellular]. MAR08898, no gene assigned. MetaNetX MNXR100396. Closed in the default model.
- GQ1balpha [cytosol] ⇌ GQ1balpha [extracellular]. MAR08899, no gene assigned. MetaNetX MNXR100424.
- GQ1b [cytosol] → GQ1b [extracellular]. MAR08901, no gene assigned. MetaNetX MNXR100426. Closed in the default model.
- GT1a [cytosol] ⇌ GT1a [extracellular]. MAR08903, no gene assigned. MetaNetX MNXR100439.
- 4-hydroxy-17beta-estradiol [cytosol] ⇌ 4-hydroxy-17beta-estradiol [extracellular]. MAR08905, no gene assigned. MetaNetX MNXR100610.
- 4-hydroxyphenylacetate [cytosol] ⇌ 4-hydroxyphenylacetate [extracellular]. MAR08907, no gene assigned. Rhea 33178, 33175; MetaNetX MNXR95054.
- lactose [Golgi apparatus] → lactose [cytosol]. MAR08913, no gene assigned. MetaNetX MNXR101027. Closed in the default model.
- lactose [cytosol] → lactose [lysosome]. MAR08763, no gene assigned. MetaNetX MNXR101027. Closed in the default model.
- Na+ [extracellular] + NH3 [cytosol] → Na+ [cytosol] + NH3 [extracellular]. MAR08925, encoded by SLC9A3 or SLC9A1 or SLC9A2. MetaNetX MNXR101916. Closed in the default model.
- (1R,2S)-naphthalene 1,2-oxide [cytosol] → (1R,2S)-naphthalene 1,2-oxide [extracellular]. MAR08927, no gene assigned. MetaNetX MNXR102194. Closed in the default model.

Subsystem: Transport reactions